Biosynthesis of vancomycin group antibiotics in Mycobacterium sp. (strain KMS)
Subsystem of Path2Models BMID000000141926, a genome-scale metabolic model of Mycobacterium sp. (strain KMS). It holds 1 reaction and 2 genes.
The model assigns no subsystems; reactions are grouped by the KEGG pathway of their KEGG reaction, so a group may be only a fragment of its pathway. Arrows are two-way because the pipeline did not curate directions.

1. dTDPglucose 4,6-hydro-lyase, EC 4.2.1.46
   H2O + dTDP-4-dehydro-6-deoxy-alpha-D-glucose ⇌ dTDP-alpha-D-glucose  (intracellular)
   Genes: Mkms_1082 or MetaCyc_GH4X_1090_MONOMER